One subsystem of EMBL GEMs Parasutterella excrementihominis YIT 11859, a genome-scale metabolic model of Parasutterella excrementihominis YIT 11859: 16 reactions and 15 genes.
The model file names no subsystems; reactions are grouped by the subsystem or pathway that their identifiers have in BiGG, VMH, KEGG or MetaCyc, so a group may be only a fragment of its pathway.

reaction | equation | compartment | EC | gene rule | PMID
Alcohol dehydrogenase (ethanol, NADP) | Ethanol + Nicotinamide adenine dinucleotide phosphate <-> Acetaldehyde + H+ + Nicotinamide adenine dinucleotide phosphate - reduced | cytosol | 1.1.1.1, 1.1.1.184, 1.1.1.2 | HMPREF9439_RS03840 | -
Enolase | D-Glycerate 2-phosphate <-> H2O + Phosphoenolpyruvate | cytosol | 4.2.1.11 | eno | -
Pyruvate kinase | ADP + H+ + Phosphoenolpyruvate -> ATP + Pyruvate | cytosol | 2.7.1.40 | fabF | -
L-lactate dehydrogenase | L-Lactate + Nicotinamide adenine dinucleotide <-> H+ + Nicotinamide adenine dinucleotide - reduced + Pyruvate | cytosol | 1.1.1.27 | HMPREF9439_RS12065 | -
Phosphoenolpyruvate synthase | ATP + H2O + Pyruvate -> AMP + 2 H+ + Phosphoenolpyruvate + Phosphate | cytosol | 2.7.9.2 | ppsA | -
Fructose-bisphosphate aldolase | D-Fructose 1,6-bisphosphate <-> Dihydroxyacetone phosphate + Glyceraldehyde 3-phosphate | cytosol | 4.1.2.13 | fba | -
Triose-phosphate isomerase | Dihydroxyacetone phosphate <-> Glyceraldehyde 3-phosphate | cytosol | 5.3.1.1 | tpiA | -
Glyceraldehyde-3-phosphate dehydrogenase | Glyceraldehyde 3-phosphate + Nicotinamide adenine dinucleotide + Phosphate <-> 3-Phospho-D-glyceroyl phosphate + H+ + Nicotinamide adenine dinucleotide - reduced | cytosol | 1.2.1.59 | gap | -
Phosphoglycerate kinase | 3-Phospho-D-glycerate + ATP <-> 3-Phospho-D-glyceroyl phosphate + ADP | cytosol | 2.7.2.3 | HMPREF9439_RS03105 | -
Fructose-bisphosphatase | D-Fructose 1,6-bisphosphate + H2O -> D-Fructose 6-phosphate + Phosphate | cytosol | 3.1.3.11 | HMPREF9439_RS02965 | -
Glucose-6-phosphate isomerase | D-Glucose 6-phosphate <-> D-Fructose 6-phosphate | cytosol | 5.3.1.9 | pgi | -
Hexokinase (D-glucose:ATP) | ATP + D-Glucose -> ADP + D-Glucose 6-phosphate + H+ | cytosol | 2.7.1.2 | - | -
Phosphoglycerate mutase | D-Glycerate 2-phosphate <-> 3-Phospho-D-glycerate | cytosol | 5.4.2.12 | gpmA or HMPREF9439_RS06580 or HMPREF9439_RS11105 | -
Glycogen phosphorylase | Glycogen + Phosphate -> D-Glucose 1-phosphate | cytosol | - | - | -
Glucose-1-phosphate adenylyltransferase | ATP + D-Glucose 1-phosphate + H+ -> ADPglucose + Diphosphate | cytosol | 2.7.7.27 | galU | -
Glycogen synthase (ADPGlc) | ADPglucose -> ADP + Glycogen + H+ | cytosol | 2.4.1.21 | - | -

Genes: HMPREF9439_RS03840, eno, fba, HMPREF9439_RS02965, gap, galU, HMPREF9439_RS12065, pgi, HMPREF9439_RS03105, gpmA, HMPREF9439_RS06580, HMPREF9439_RS11105, ppsA, fabF, tpiA

Subsystem: Glycolysis / Gluconeogenesis